Porphyrin and chlorophyll metabolism in Helicobacter pylori Rif2
Subsystem of Path2Models BMID000000142817, a genome-scale metabolic model of Helicobacter pylori Rif2. It holds 12 reactions and 13 genes.
The model assigns no subsystems; reactions are grouped by the KEGG pathway of their KEGG reaction, so a group may be only a fragment of its pathway. Arrows are two-way because the pipeline did not curate directions.

1. protoheme ferro-lyase (protoporphyrin-forming), EC 4.99.1.1
   2 H(+) + heme b ⇌ Fe(2+) + Protoporphyrin  (intracellular)
   Genes: C730_01910 or C730_02130
   KEGG R00310

2. Fe(II):oxygen oxidoreductase, EC 1.16.3.1
   4 H(+) + 4 Fe(2+) + dioxygen ⇌ 4 Fe(3+) + 2 H2O  (intracellular)
   Genes: C730_03380
   KEGG R00078

3. Uroporphyrinogen-III carboxy-lyase, EC 4.1.1.37
   4 H(+) + uroporphyrinogen III(8-) ⇌ 4 CO(2) + coproporphyrinogen III(4-)  (intracellular)
   Genes: C730_03130
   KEGG R03197

4. coproporphyrinogen-III:S-adenosyl-L-methionine oxidoreductase(decarboxylating), EC 1.3.99.22
   2 CO(2) + 2 5'-deoxyadenosine + protoporphyrinogen(2-) + 2 L-methionine zwitterion ⇌ 2 S-adenosyl-L-methionine + coproporphyrinogen III(4-)  (intracellular)
   Genes: C730_03445 or C730_06340
   KEGG R06895

5. Coproporphyrinogen:oxygen oxidoreductase(decarboxylating), EC 1.3.3.3
   2 H(+) + dioxygen + coproporphyrinogen III(4-) ⇌ 2 CO(2) + 2 H2O + protoporphyrinogen(2-)  (intracellular)
   Genes: C730_03445 or C730_06340
   KEGG R03220

6. Uroporphyrinogen I carboxy-lyase, EC 4.1.1.37
   4 H(+) + uroporphyrinogen I ⇌ 4 CO(2) + coproporphyrinogen I  (intracellular)
   Genes: C730_03130
   KEGG R04972

7. Hydroxymethylbilane hydro-lyase(cyclizing), EC 4.2.1.75
   H2O + uroporphyrinogen III(8-) ⇌ preuroporphyrinogen(8-)  (intracellular)
   Genes: C730_06330
   KEGG R03165

8. porphobilinogen:(4-[2-carboxyethyl]-3-[carboxymethyl]pyrrol-2-yl)methyltransferase (hydrolysing), EC 2.5.1.61, 4.2.1.24, 4.3.1.8
   H2O + 4 porphobilinogen(1-) ⇌ 4 NH4(+) + preuroporphyrinogen(8-)  (intracellular)
   Genes: C730_01195
   KEGG R00084

9. 5-aminolevulinate hydro-lyase (adding 5-aminolevulinate and cyclizing; porphobilinogen-forming), EC 4.2.1.24
   H(+) + 2 H2O + porphobilinogen(1-) ⇌ 2 5-aminolevulinate  (intracellular)
   Genes: C730_00810
   KEGG R00036

10. (S)-4-Amino-5-oxopentanoate 4,5-aminomutase, EC 5.4.3.8
   5-aminolevulinate ⇌ (S)-4-amino-5-oxopentanoic acid zwitterion  (intracellular)
   Genes: C730_01545
   KEGG R02272

11. L-glutamate-semialdehyde: NADP+ oxidoreductase(L-glutamyl-tRNA(Glu)-forming), EC 1.2.1.70
   H(+) + NADPH + L-glutamyl-tRNA(Glu) ⇌ (S)-4-amino-5-oxopentanoic acid zwitterion + NADP(+) + tRNA(Glu)  (intracellular)
   Genes: C730_01205
   KEGG R04109

12. L-glutamate:tRNA(Glu) ligase (AMP-forming), EC 6.1.1.17, 6.1.1.24
   ATP + L-glutamate + tRNA(Glu) ⇌ diphosphate(3-) + AMP + L-glutamyl-tRNA(Glu)  (intracellular)
   Genes: C730_02440 or C730_03330
   KEGG R05578

Genes: C730_03445, C730_06340, C730_01910, C730_02130, C730_03380, C730_03130, C730_06330, C730_01195, C730_00810, C730_01545, C730_01205, C730_02440, C730_03330